MD3 (SystemsBioinformatics/pub-data): Glycolysis/Gluconeogenesis
Organism: an organism or community that the file does not name
9 reactions and 9 genes.

1. Enolase, EC 4.2.1.11
   D-Glycerate 2-phosphate <=> H2O + Phosphoenolpyruvate  (cytosol)
   Genes: BP2386

2. Pyruvate kinase, EC 2.7.1.40
   ADP + H+ + Phosphoenolpyruvate => ATP + Pyruvate  (cytosol)
   Genes: BP3333

3. Phosphoenolpyruvate synthase, EC 2.7.9.2
   ATP + H2O + Pyruvate => AMP + 2 H+ + Phosphoenolpyruvate + Phosphate  (cytosol)
   Genes: BP1436

4. Fructose-bisphosphatase, EC 3.1.3.11
   D-Fructose 1,6-bisphosphate + H2O => D-Fructose 6-phosphate + Phosphate  (cytosol)
   Genes: BP0868

5. Phosphoglycerate mutase, EC 5.4.2.1, 5.4.2.11, 5.4.2.12
   D-Glycerate 2-phosphate <=> 3-Phospho-D-glycerate  (cytosol)
   Genes: BP0607

6. Phosphoglycerate kinase, EC 2.7.2.3
   3-Phospho-D-glycerate + ATP <=> 3-Phospho-D-glyceroyl phosphate + ADP  (cytosol)
   Genes: BP1001

7. Triose-phosphate isomerase, EC 5.3.1.1
   Dihydroxyacetone phosphate <=> Glyceraldehyde 3-phosphate  (cytosol)
   Genes: BP0801

8. 1,4-alpha-glucan branching enzyme (glycogen -> bglycogen), EC 2.4.1.18
   Glycogen => Branching glycogen  (cytosol)
   Genes: BP1328

9. Glycogen debranching enzyme (bglycogen -> glycogen), EC 2.4.1.18
   Branching glycogen => Glycogen  (cytosol)
   Genes: BP1327